One subsystem of OptFlux repository model iLB1027_lipid, a genome-scale metabolic model of an organism that the file does not name: 1121 reactions and 6 genes (part 1 of 10).
The model file names no subsystems; reactions are grouped by the subsystem or pathway that their identifiers have in BiGG, VMH, KEGG or MetaCyc, so a group may be only a fragment of its pathway.

reaction | equation | compartment | EC | gene rule | PMID
Phospholipid: diacylglycerol acyltransferase (16:1(9Z)/20:4(5Z,8Z,11Z,14Z)/16:0) | 1,2-Diacyl-sn-glycerol(16:1(9Z)/20:4(5Z,8Z,11Z,14Z)) + Phosphatidylethanolamine(22:6(4Z,7Z,10Z,13Z,16Z,19Z)/16:0) → 1-22:6(4Z,7Z,10Z,13Z,16Z,19Z)-2-lysophosphatidylethanolamine + Triacylglycerol (16:1(9Z)/20:4(5Z,8Z,11Z,14Z)/16:0) | cytoplasm | - | G_303064 | -
Phospholipid: diacylglycerol acyltransferase (16:1(9Z)/20:4(5Z,8Z,11Z,14Z)/16:1(9Z)) | Phosphatidylcholine(16:0/16:1(9Z)) + 1,2-Diacyl-sn-glycerol(16:1(9Z)/20:4(5Z,8Z,11Z,14Z)) → Triacylglycerol (16:1(9Z)/20:4(5Z,8Z,11Z,14Z)/16:1(9Z)) + 1-16:0-2-lysophosphatidylcholine | cytoplasm | - | G_303064 | -
Phospholipid: diacylglycerol acyltransferase (16:0/16:0/18:2(9Z,12Z)) | Phosphatidylcholine(18:2(9Z,12Z)/18:2(9Z,12Z)) + 1,2-Diacyl-sn-glycerol(16:0/16:0) → 1-18:2(9Z,12Z)-2-lysophosphatidylcholine + Triacylglycerol (16:0/16:0/18:2(9Z,12Z)) | cytoplasm | - | G_303064 | -
Phospholipid: diacylglycerol acyltransferase (16:0/16:0/16:0) | 1,2-Diacyl-sn-glycerol(16:0/16:0) + Phosphatidylethanolamine(22:6(4Z,7Z,10Z,13Z,16Z,19Z)/16:0) → 1-22:6(4Z,7Z,10Z,13Z,16Z,19Z)-2-lysophosphatidylethanolamine + Triacylglycerol (16:0/16:0/16:0) | cytoplasm | - | G_303064 | -
Phospholipid: diacylglycerol acyltransferase (16:1(9Z)/14:0/18:3(6Z,9Z,12Z)) | 1,2-Diacyl-sn-glycerol(16:1(9Z)/14:0) + Phosphatidylcholine(16:0/18:3(6Z,9Z,12Z)) → Triacylglycerol (16:1(9Z)/14:0/18:3(6Z,9Z,12Z)) + 1-16:0-2-lysophosphatidylcholine | cytoplasm | - | G_303064 | -
Phospholipid: diacylglycerol acyltransferase (22:6(4Z,7Z,10Z,13Z,16Z,19Z)/20:5(5Z,8Z,11Z,14Z,17Z)/22:6(4Z,7Z,10Z,13Z,16Z,19Z)) | 1,2-Diacyl-sn-glycerol(22:6(4Z,7Z,10Z,13Z,16Z,19Z)/20:5(5Z,8Z,11Z,14Z,17Z)) + Phosphatidylethanolamine(18:0/22:6(4Z,7Z,10Z,13Z,16Z,19Z)) → Triacylglycerol (22:6(4Z,7Z,10Z,13Z,16Z,19Z)/20:5(5Z,8Z,11Z,14Z,17Z)/22:6(4Z,7Z,10Z,13Z,16Z,19Z)) + 1-18:0-2-lysophosphatidylethanolamine | cytoplasm | - | G_303064 | -
Phospholipid: diacylglycerol acyltransferase (18:1(9Z)/16:1(9Z)/16:1(9Z)) | 1,2-Diacyl-sn-glycerol(18:1(9Z)/16:1(9Z)) + Phosphatidylethanolamine(20:5(5Z,8Z,11Z,14Z,17Z)/16:1(9Z)) → 1-20:5(5Z,8Z,11Z,14Z,17Z)-2-lysophosphatidylethanolamine + Triacylglycerol (18:1(9Z)/16:1(9Z)/16:1(9Z)) | cytoplasm | - | G_303064 | -
Phospholipid: diacylglycerol acyltransferase (16:1(9Z)/20:5(5Z,8Z,11Z,14Z,17Z)/16:0) | 1,2-Diacyl-sn-glycerol(16:1(9Z)/20:5(5Z,8Z,11Z,14Z,17Z)) + Phosphatidylcholine(18:2(9Z,12Z)/16:0) → 1-18:2(9Z,12Z)-2-lysophosphatidylcholine + Triacylglycerol (16:1(9Z)/20:5(5Z,8Z,11Z,14Z,17Z)/16:0) | cytoplasm | - | G_303064 | -
Phospholipid: diacylglycerol acyltransferase (16:0/16:1(9Z)/16:0) | Phosphatidylcholine(20:5(5Z,8Z,11Z,14Z,17Z)/16:0) + 1,2-Diacyl-sn-glycerol(16:0/16:1(9Z)) → 1-20:5(5Z,8Z,11Z,14Z,17Z)-2-lysophosphatidylcholine + Triacylglycerol (16:0/16:1(9Z)/16:0) | cytoplasm | - | G_303064 | -
Phospholipid: diacylglycerol acyltransferase (18:1(9Z)/16:0/16:0) | Phosphatidylcholine(20:5(5Z,8Z,11Z,14Z,17Z)/16:0) + 1,2-Diacyl-sn-glycerol(18:1(9Z)/16:0) → 1-20:5(5Z,8Z,11Z,14Z,17Z)-2-lysophosphatidylcholine + Triacylglycerol (18:1(9Z)/16:0/16:0) | cytoplasm | - | G_303064 | -
Phospholipid: diacylglycerol acyltransferase (16:1(9Z)/16:0/18:2(9Z,12Z)) | 1,2-Diacyl-sn-glycerol(16:1(9Z)/16:0) + Phosphatidylethanolamine(16:0/18:2(9Z,12Z)) → Triacylglycerol (16:1(9Z)/16:0/18:2(9Z,12Z)) + 1-16:0-2-lysophosphatidylethanolamine | cytoplasm | - | G_303064 | -
Phospholipid: diacylglycerol acyltransferase (16:1(9Z)/20:5(5Z,8Z,11Z,14Z,17Z)/18:3(6Z,9Z,12Z)) | 1,2-Diacyl-sn-glycerol(16:1(9Z)/20:5(5Z,8Z,11Z,14Z,17Z)) + Phosphatidylcholine(18:1(9Z)/18:3(6Z,9Z,12Z)) → Triacylglycerol (16:1(9Z)/20:5(5Z,8Z,11Z,14Z,17Z)/18:3(6Z,9Z,12Z)) + 1-18:1(9Z)-2-lysophosphatidylcholine | cytoplasm | - | G_303064 | -
Phospholipid: diacylglycerol acyltransferase (16:1(9Z)/16:1(9Z)/18:3(6Z,9Z,12Z)) | Phosphatidylethanolamine(18:1(9Z)/18:3(6Z,9Z,12Z)) + 1,2-Diacyl-sn-glycerol(16:1(9Z)/16:1(9Z)) → Triacylglycerol (16:1(9Z)/16:1(9Z)/18:3(6Z,9Z,12Z)) + 1-18:1(9Z)-2-lysophosphatidylethanolamine | cytoplasm | - | G_303064 | -
Phospholipid: diacylglycerol acyltransferase (20:5(5Z,8Z,11Z,14Z,17Z)/20:5(5Z,8Z,11Z,14Z,17Z)/18:3(6Z,9Z,12Z)) | 1,2-Diacyl-sn-glycerol(20:5(5Z,8Z,11Z,14Z,17Z)/20:5(5Z,8Z,11Z,14Z,17Z)) + Phosphatidylcholine(16:0/18:3(6Z,9Z,12Z)) → Triacylglycerol (20:5(5Z,8Z,11Z,14Z,17Z)/20:5(5Z,8Z,11Z,14Z,17Z)/18:3(6Z,9Z,12Z)) + 1-16:0-2-lysophosphatidylcholine | cytoplasm | - | G_303064 | -
Phospholipid: diacylglycerol acyltransferase (14:0/20:5(5Z,8Z,11Z,14Z,17Z)/18:2(9Z,12Z)) | 1,2-Diacyl-sn-glycerol(14:0/20:5(5Z,8Z,11Z,14Z,17Z)) + Phosphatidylcholine(22:6(4Z,7Z,10Z,13Z,16Z,19Z)/18:2(9Z,12Z)) → 1-22:6(4Z,7Z,10Z,13Z,16Z,19Z)-2-lysophosphatidylcholine + Triacylglycerol (14:0/20:5(5Z,8Z,11Z,14Z,17Z)/18:2(9Z,12Z)) | cytoplasm | - | G_303064 | -
Phospholipid: diacylglycerol acyltransferase (22:6(4Z,7Z,10Z,13Z,16Z,19Z)/20:5(5Z,8Z,11Z,14Z,17Z)/20:4(5Z,8Z,11Z,14Z)) | 1,2-Diacyl-sn-glycerol(22:6(4Z,7Z,10Z,13Z,16Z,19Z)/20:5(5Z,8Z,11Z,14Z,17Z)) + Phosphatidylethanolamine(18:2(9Z,12Z)/20:4(5Z,8Z,11Z,14Z)) → 1-18:2(9Z,12Z)-2-lysophosphatidylethanolamine + Triacylglycerol (22:6(4Z,7Z,10Z,13Z,16Z,19Z)/20:5(5Z,8Z,11Z,14Z,17Z)/20:4(5Z,8Z,11Z,14Z)) | cytoplasm | - | G_303064 | -
Phospholipid: diacylglycerol acyltransferase (14:0/20:5(5Z,8Z,11Z,14Z,17Z)/18:3(6Z,9Z,12Z)) | 1,2-Diacyl-sn-glycerol(14:0/20:5(5Z,8Z,11Z,14Z,17Z)) + Phosphatidylethanolamine(20:5(5Z,8Z,11Z,14Z,17Z)/18:3(6Z,9Z,12Z)) → Triacylglycerol (14:0/20:5(5Z,8Z,11Z,14Z,17Z)/18:3(6Z,9Z,12Z)) + 1-20:5(5Z,8Z,11Z,14Z,17Z)-2-lysophosphatidylethanolamine | cytoplasm | - | G_303064 | -
Phospholipid: diacylglycerol acyltransferase (16:1(9Z)/20:5(5Z,8Z,11Z,14Z,17Z)/20:5(5Z,8Z,11Z,14Z,17Z)) | 1,2-Diacyl-sn-glycerol(16:1(9Z)/20:5(5Z,8Z,11Z,14Z,17Z)) + Phosphatidylcholine(22:6(4Z,7Z,10Z,13Z,16Z,19Z)/20:5(5Z,8Z,11Z,14Z,17Z)) → 1-22:6(4Z,7Z,10Z,13Z,16Z,19Z)-2-lysophosphatidylcholine + Triacylglycerol (16:1(9Z)/20:5(5Z,8Z,11Z,14Z,17Z)/20:5(5Z,8Z,11Z,14Z,17Z)) | cytoplasm | - | G_303064 | -
Phospholipid: diacylglycerol acyltransferase (14:0/20:5(5Z,8Z,11Z,14Z,17Z)/16:1(9Z)) | 1,2-Diacyl-sn-glycerol(14:0/20:5(5Z,8Z,11Z,14Z,17Z)) + Phosphatidylcholine(18:2(9Z,12Z)/16:1(9Z)) → 1-18:2(9Z,12Z)-2-lysophosphatidylcholine + Triacylglycerol (14:0/20:5(5Z,8Z,11Z,14Z,17Z)/16:1(9Z)) | cytoplasm | - | G_303064 | -
Phospholipid: diacylglycerol acyltransferase (18:2(9Z,12Z)/16:0/16:1(9Z)) | Phosphatidylcholine(22:6(4Z,7Z,10Z,13Z,16Z,19Z)/16:1(9Z)) + 1,2-Diacyl-sn-glycerol(18:2(9Z,12Z)/16:0) → 1-22:6(4Z,7Z,10Z,13Z,16Z,19Z)-2-lysophosphatidylcholine + Triacylglycerol (18:2(9Z,12Z)/16:0/16:1(9Z)) | cytoplasm | - | G_303064 | -
Phospholipid: diacylglycerol acyltransferase (14:0/20:5(5Z,8Z,11Z,14Z,17Z)/20:5(5Z,8Z,11Z,14Z,17Z)) | 1,2-Diacyl-sn-glycerol(14:0/20:5(5Z,8Z,11Z,14Z,17Z)) + Phosphatidylcholine(22:6(4Z,7Z,10Z,13Z,16Z,19Z)/20:5(5Z,8Z,11Z,14Z,17Z)) → Triacylglycerol (14:0/20:5(5Z,8Z,11Z,14Z,17Z)/20:5(5Z,8Z,11Z,14Z,17Z)) + 1-22:6(4Z,7Z,10Z,13Z,16Z,19Z)-2-lysophosphatidylcholine | cytoplasm | - | G_303064 | -
Phospholipid: diacylglycerol acyltransferase (16:0/20:5(5Z,8Z,11Z,14Z,17Z)/18:3(6Z,9Z,12Z)) | 1,2-Diacyl-sn-glycerol(16:0/20:5(5Z,8Z,11Z,14Z,17Z)) + Phosphatidylcholine(18:1(9Z)/18:3(6Z,9Z,12Z)) → Triacylglycerol (16:0/20:5(5Z,8Z,11Z,14Z,17Z)/18:3(6Z,9Z,12Z)) + 1-18:1(9Z)-2-lysophosphatidylcholine | cytoplasm | - | G_303064 | -
Phospholipid: diacylglycerol acyltransferase (16:0/20:4(5Z,8Z,11Z,14Z)/16:0) | 1,2-Diacyl-sn-glycerol(16:0/20:4(5Z,8Z,11Z,14Z)) + Phosphatidylethanolamine(22:6(4Z,7Z,10Z,13Z,16Z,19Z)/16:0) → 1-22:6(4Z,7Z,10Z,13Z,16Z,19Z)-2-lysophosphatidylethanolamine + Triacylglycerol (16:0/20:4(5Z,8Z,11Z,14Z)/16:0) | cytoplasm | - | G_303064 | -
Phospholipid: diacylglycerol acyltransferase (16:0/20:5(5Z,8Z,11Z,14Z,17Z)/18:2(9Z,12Z)) | 1,2-Diacyl-sn-glycerol(16:0/20:5(5Z,8Z,11Z,14Z,17Z)) + Phosphatidylethanolamine(18:0/18:2(9Z,12Z)) → Triacylglycerol (16:0/20:5(5Z,8Z,11Z,14Z,17Z)/18:2(9Z,12Z)) + 1-18:0-2-lysophosphatidylethanolamine | cytoplasm | - | G_303064 | -
Phospholipid: diacylglycerol acyltransferase (16:1(9Z)/14:0/18:3(6Z,9Z,12Z)) | 1,2-Diacyl-sn-glycerol(16:1(9Z)/14:0) + Phosphatidylethanolamine(16:0/18:3(6Z,9Z,12Z)) → Triacylglycerol (16:1(9Z)/14:0/18:3(6Z,9Z,12Z)) + 1-16:0-2-lysophosphatidylethanolamine | cytoplasm | - | G_303064 | -
Phospholipid: diacylglycerol acyltransferase (20:5(5Z,8Z,11Z,14Z,17Z)/20:5(5Z,8Z,11Z,14Z,17Z)/16:0) | Phosphatidylethanolamine(14:0/16:0) + 1,2-Diacyl-sn-glycerol(20:5(5Z,8Z,11Z,14Z,17Z)/20:5(5Z,8Z,11Z,14Z,17Z)) → 1-14:0-2-lysophosphatidylethanolamine + Triacylglycerol (20:5(5Z,8Z,11Z,14Z,17Z)/20:5(5Z,8Z,11Z,14Z,17Z)/16:0) | cytoplasm | - | G_303064 | -
Phospholipid: diacylglycerol acyltransferase (16:1(9Z)/20:5(5Z,8Z,11Z,14Z,17Z)/20:4(5Z,8Z,11Z,14Z)) | 1,2-Diacyl-sn-glycerol(16:1(9Z)/20:5(5Z,8Z,11Z,14Z,17Z)) + Phosphatidylcholine(18:2(9Z,12Z)/20:4(5Z,8Z,11Z,14Z)) → 1-18:2(9Z,12Z)-2-lysophosphatidylcholine + Triacylglycerol (16:1(9Z)/20:5(5Z,8Z,11Z,14Z,17Z)/20:4(5Z,8Z,11Z,14Z)) | cytoplasm | - | G_303064 | -
Acyl-CoA: diacylglycerol acyltransferase (18:2(9Z,12Z)/16:0/16:1(9Z)) | (9Z)-hexadecenoyl-CoA + 1,2-Diacyl-sn-glycerol(18:2(9Z,12Z)/16:0) → Triacylglycerol (18:2(9Z,12Z)/16:0/16:1(9Z)) + CoA | cytoplasm | - | ((G_311361 or G_301003) or G_309221) or G_310980 | -
Acyl-ACP: diacylglycerol acyltransferase (18:1(9Z)/16:0/16:1(9Z)) | (9Z)-hexadecenoyl-[acyl-carrier protein] + 1,2-Diacyl-sn-glycerol(18:1(9Z)/16:0) → Triacylglycerol (18:1(9Z)/16:0/16:1(9Z)) + Acyl-carrier protein | chloroplast | - | G_305413 | -
Phospholipid: diacylglycerol acyltransferase (16:1(9Z)/14:0/16:0) | 1,2-Diacyl-sn-glycerol(16:1(9Z)/14:0) + Phosphatidylcholine(18:0/16:0) → Triacylglycerol (16:1(9Z)/14:0/16:0) + 1-18:0-2-lysophosphatidylcholine | cytoplasm | - | G_303064 | -
Phospholipid: diacylglycerol acyltransferase (18:1(9Z)/16:0/16:0) | Phosphatidylethanolamine(18:0/16:0) + 1,2-Diacyl-sn-glycerol(18:1(9Z)/16:0) → Triacylglycerol (18:1(9Z)/16:0/16:0) + 1-18:0-2-lysophosphatidylethanolamine | cytoplasm | - | G_303064 | -
Phospholipid: diacylglycerol acyltransferase (16:1(9Z)/16:0/16:0) | 1,2-Diacyl-sn-glycerol(16:1(9Z)/16:0) + Phosphatidylethanolamine(18:1(9Z)/16:0) → Triacylglycerol (16:1(9Z)/16:0/16:0) + 1-18:1(9Z)-2-lysophosphatidylethanolamine | cytoplasm | - | G_303064 | -
Phospholipid: diacylglycerol acyltransferase (16:1(9Z)/14:0/18:2(9Z,12Z)) | Phosphatidylethanolamine(18:0/18:2(9Z,12Z)) + 1,2-Diacyl-sn-glycerol(16:1(9Z)/14:0) → Triacylglycerol (16:1(9Z)/14:0/18:2(9Z,12Z)) + 1-18:0-2-lysophosphatidylethanolamine | cytoplasm | - | G_303064 | -
Phospholipid: diacylglycerol acyltransferase (16:0/20:5(5Z,8Z,11Z,14Z,17Z)/20:4(5Z,8Z,11Z,14Z)) | 1,2-Diacyl-sn-glycerol(16:0/20:5(5Z,8Z,11Z,14Z,17Z)) + Phosphatidylcholine(18:0/20:4(5Z,8Z,11Z,14Z)) → Triacylglycerol (16:0/20:5(5Z,8Z,11Z,14Z,17Z)/20:4(5Z,8Z,11Z,14Z)) + 1-18:0-2-lysophosphatidylcholine | cytoplasm | - | G_303064 | -
Phospholipid: diacylglycerol acyltransferase (18:1(9Z)/16:1(9Z)/16:1(9Z)) | Phosphatidylcholine(16:0/16:1(9Z)) + 1,2-Diacyl-sn-glycerol(18:1(9Z)/16:1(9Z)) → Triacylglycerol (18:1(9Z)/16:1(9Z)/16:1(9Z)) + 1-16:0-2-lysophosphatidylcholine | cytoplasm | - | G_303064 | -
Phospholipid: diacylglycerol acyltransferase (20:5(5Z,8Z,11Z,14Z,17Z)/20:5(5Z,8Z,11Z,14Z,17Z)/20:4(5Z,8Z,11Z,14Z)) | Phosphatidylcholine(20:5(5Z,8Z,11Z,14Z,17Z)/20:4(5Z,8Z,11Z,14Z)) + 1,2-Diacyl-sn-glycerol(20:5(5Z,8Z,11Z,14Z,17Z)/20:5(5Z,8Z,11Z,14Z,17Z)) → Triacylglycerol (20:5(5Z,8Z,11Z,14Z,17Z)/20:5(5Z,8Z,11Z,14Z,17Z)/20:4(5Z,8Z,11Z,14Z)) + 1-20:5(5Z,8Z,11Z,14Z,17Z)-2-lysophosphatidylcholine | cytoplasm | - | G_303064 | -
Phospholipid: diacylglycerol acyltransferase (14:0/20:5(5Z,8Z,11Z,14Z,17Z)/16:0) | 1,2-Diacyl-sn-glycerol(14:0/20:5(5Z,8Z,11Z,14Z,17Z)) + Phosphatidylethanolamine(22:6(4Z,7Z,10Z,13Z,16Z,19Z)/16:0) → 1-22:6(4Z,7Z,10Z,13Z,16Z,19Z)-2-lysophosphatidylethanolamine + Triacylglycerol (14:0/20:5(5Z,8Z,11Z,14Z,17Z)/16:0) | cytoplasm | - | G_303064 | -
Phospholipid: diacylglycerol acyltransferase (16:1(9Z)/20:5(5Z,8Z,11Z,14Z,17Z)/22:6(4Z,7Z,10Z,13Z,16Z,19Z)) | 1,2-Diacyl-sn-glycerol(16:1(9Z)/20:5(5Z,8Z,11Z,14Z,17Z)) + Phosphatidylethanolamine(18:0/22:6(4Z,7Z,10Z,13Z,16Z,19Z)) → Triacylglycerol (16:1(9Z)/20:5(5Z,8Z,11Z,14Z,17Z)/22:6(4Z,7Z,10Z,13Z,16Z,19Z)) + 1-18:0-2-lysophosphatidylethanolamine | cytoplasm | - | G_303064 | -
Phospholipid: diacylglycerol acyltransferase (14:0/20:5(5Z,8Z,11Z,14Z,17Z)/14:0) | 1,2-Diacyl-sn-glycerol(14:0/20:5(5Z,8Z,11Z,14Z,17Z)) + Phosphatidylethanolamine(16:1(9Z)/14:0) → Triacylglycerol (14:0/20:5(5Z,8Z,11Z,14Z,17Z)/14:0) + 1-16:1(9Z)-2-lysophosphatidylethanolamine | cytoplasm | - | G_303064 | -
Phospholipid: diacylglycerol acyltransferase (18:2(9Z,12Z)/20:5(5Z,8Z,11Z,14Z,17Z)/18:3(6Z,9Z,12Z)) | 1,2-Diacyl-sn-glycerol(18:2(9Z,12Z)/20:5(5Z,8Z,11Z,14Z,17Z)) + Phosphatidylethanolamine(18:0/18:3(6Z,9Z,12Z)) → Triacylglycerol (18:2(9Z,12Z)/20:5(5Z,8Z,11Z,14Z,17Z)/18:3(6Z,9Z,12Z)) + 1-18:0-2-lysophosphatidylethanolamine | cytoplasm | - | G_303064 | -
Phospholipid: diacylglycerol acyltransferase (18:1(9Z)/20:5(5Z,8Z,11Z,14Z,17Z)/22:6(4Z,7Z,10Z,13Z,16Z,19Z)) | Phosphatidylethanolamine(18:0/22:6(4Z,7Z,10Z,13Z,16Z,19Z)) + 1,2-Diacyl-sn-glycerol(18:1(9Z)/20:5(5Z,8Z,11Z,14Z,17Z)) → 1-18:0-2-lysophosphatidylethanolamine + Triacylglycerol (18:1(9Z)/20:5(5Z,8Z,11Z,14Z,17Z)/22:6(4Z,7Z,10Z,13Z,16Z,19Z)) | cytoplasm | - | G_303064 | -
Phospholipid: diacylglycerol acyltransferase (16:0/20:5(5Z,8Z,11Z,14Z,17Z)/18:3(6Z,9Z,12Z)) | 1,2-Diacyl-sn-glycerol(16:0/20:5(5Z,8Z,11Z,14Z,17Z)) + Phosphatidylethanolamine(22:6(4Z,7Z,10Z,13Z,16Z,19Z)/18:3(6Z,9Z,12Z)) → 1-22:6(4Z,7Z,10Z,13Z,16Z,19Z)-2-lysophosphatidylethanolamine + Triacylglycerol (16:0/20:5(5Z,8Z,11Z,14Z,17Z)/18:3(6Z,9Z,12Z)) | cytoplasm | - | G_303064 | -
Acyl-ACP: diacylglycerol acyltransferase (16:1(9Z)/16:0/16:0) | Palmitoy-[acyl-carrier protein] (C16:0) + 1,2-Diacyl-sn-glycerol(16:1(9Z)/16:0) → Triacylglycerol (16:1(9Z)/16:0/16:0) + Acyl-carrier protein | chloroplast | - | G_305413 | -
Phospholipid: diacylglycerol acyltransferase (18:1(9Z)/16:1(9Z)/18:1(9Z)) | Phosphatidylethanolamine(18:1(9Z)/18:1(9Z)) + 1,2-Diacyl-sn-glycerol(18:1(9Z)/16:1(9Z)) → 1-18:1(9Z)-2-lysophosphatidylethanolamine + Triacylglycerol (18:1(9Z)/16:1(9Z)/18:1(9Z)) | cytoplasm | - | G_303064 | -
Phospholipid: diacylglycerol acyltransferase (16:1(9Z)/16:0/18:2(9Z,12Z)) | 1,2-Diacyl-sn-glycerol(16:1(9Z)/16:0) + Phosphatidylcholine(16:1(9Z)/18:2(9Z,12Z)) → Triacylglycerol (16:1(9Z)/16:0/18:2(9Z,12Z)) + 1-16:1(9Z)-2-lysophosphatidylcholine | cytoplasm | - | G_303064 | -
Phospholipid: diacylglycerol acyltransferase (14:0/20:5(5Z,8Z,11Z,14Z,17Z)/20:5(5Z,8Z,11Z,14Z,17Z)) | 1,2-Diacyl-sn-glycerol(14:0/20:5(5Z,8Z,11Z,14Z,17Z)) + Phosphatidylethanolamine(18:0/20:5(5Z,8Z,11Z,14Z,17Z)) → Triacylglycerol (14:0/20:5(5Z,8Z,11Z,14Z,17Z)/20:5(5Z,8Z,11Z,14Z,17Z)) + 1-18:0-2-lysophosphatidylethanolamine | cytoplasm | - | G_303064 | -
Phospholipid: diacylglycerol acyltransferase (14:0/20:5(5Z,8Z,11Z,14Z,17Z)/20:4(5Z,8Z,11Z,14Z)) | 1,2-Diacyl-sn-glycerol(14:0/20:5(5Z,8Z,11Z,14Z,17Z)) + Phosphatidylethanolamine(18:2(9Z,12Z)/20:4(5Z,8Z,11Z,14Z)) → 1-18:2(9Z,12Z)-2-lysophosphatidylethanolamine + Triacylglycerol (14:0/20:5(5Z,8Z,11Z,14Z,17Z)/20:4(5Z,8Z,11Z,14Z)) | cytoplasm | - | G_303064 | -
Phospholipid: diacylglycerol acyltransferase (18:2(9Z,12Z)/20:5(5Z,8Z,11Z,14Z,17Z)/20:4(5Z,8Z,11Z,14Z)) | Phosphatidylcholine(22:6(4Z,7Z,10Z,13Z,16Z,19Z)/20:4(5Z,8Z,11Z,14Z)) + 1,2-Diacyl-sn-glycerol(18:2(9Z,12Z)/20:5(5Z,8Z,11Z,14Z,17Z)) → 1-22:6(4Z,7Z,10Z,13Z,16Z,19Z)-2-lysophosphatidylcholine + Triacylglycerol (18:2(9Z,12Z)/20:5(5Z,8Z,11Z,14Z,17Z)/20:4(5Z,8Z,11Z,14Z)) | cytoplasm | - | G_303064 | -
Phospholipid: diacylglycerol acyltransferase (14:0/14:0/16:1(9Z)) | 1,2-Diacyl-sn-glycerol(14:0/14:0) + Phosphatidylethanolamine(22:6(4Z,7Z,10Z,13Z,16Z,19Z)/16:1(9Z)) → 1-22:6(4Z,7Z,10Z,13Z,16Z,19Z)-2-lysophosphatidylethanolamine + Triacylglycerol (14:0/14:0/16:1(9Z)) | cytoplasm | - | G_303064 | -
Phospholipid: diacylglycerol acyltransferase (16:1(9Z)/20:5(5Z,8Z,11Z,14Z,17Z)/18:2(9Z,12Z)) | 1,2-Diacyl-sn-glycerol(16:1(9Z)/20:5(5Z,8Z,11Z,14Z,17Z)) + Phosphatidylcholine(16:1(9Z)/18:2(9Z,12Z)) → Triacylglycerol (16:1(9Z)/20:5(5Z,8Z,11Z,14Z,17Z)/18:2(9Z,12Z)) + 1-16:1(9Z)-2-lysophosphatidylcholine | cytoplasm | - | G_303064 | -
Phospholipid: diacylglycerol acyltransferase (20:5(5Z,8Z,11Z,14Z,17Z)/20:5(5Z,8Z,11Z,14Z,17Z)/18:3(6Z,9Z,12Z)) | 1,2-Diacyl-sn-glycerol(20:5(5Z,8Z,11Z,14Z,17Z)/20:5(5Z,8Z,11Z,14Z,17Z)) + Phosphatidylethanolamine(22:6(4Z,7Z,10Z,13Z,16Z,19Z)/18:3(6Z,9Z,12Z)) → Triacylglycerol (20:5(5Z,8Z,11Z,14Z,17Z)/20:5(5Z,8Z,11Z,14Z,17Z)/18:3(6Z,9Z,12Z)) + 1-22:6(4Z,7Z,10Z,13Z,16Z,19Z)-2-lysophosphatidylethanolamine | cytoplasm | - | G_303064 | -
Phospholipid: diacylglycerol acyltransferase (16:1(9Z)/20:5(5Z,8Z,11Z,14Z,17Z)/18:1(9Z)) | 1,2-Diacyl-sn-glycerol(16:1(9Z)/20:5(5Z,8Z,11Z,14Z,17Z)) + Phosphatidylethanolamine(18:2(9Z,12Z)/18:1(9Z)) → Triacylglycerol (16:1(9Z)/20:5(5Z,8Z,11Z,14Z,17Z)/18:1(9Z)) + 1-18:2(9Z,12Z)-2-lysophosphatidylethanolamine | cytoplasm | - | G_303064 | -
Phospholipid: diacylglycerol acyltransferase (16:1(9Z)/20:5(5Z,8Z,11Z,14Z,17Z)/20:4(5Z,8Z,11Z,14Z)) | 1,2-Diacyl-sn-glycerol(16:1(9Z)/20:5(5Z,8Z,11Z,14Z,17Z)) + Phosphatidylcholine(20:5(5Z,8Z,11Z,14Z,17Z)/20:4(5Z,8Z,11Z,14Z)) → 1-20:5(5Z,8Z,11Z,14Z,17Z)-2-lysophosphatidylcholine + Triacylglycerol (16:1(9Z)/20:5(5Z,8Z,11Z,14Z,17Z)/20:4(5Z,8Z,11Z,14Z)) | cytoplasm | - | G_303064 | -
Acyl-CoA: diacylglycerol acyltransferase (14:0/20:5(5Z,8Z,11Z,14Z,17Z)/16:1(9Z)) | 1,2-Diacyl-sn-glycerol(14:0/20:5(5Z,8Z,11Z,14Z,17Z)) + (9Z)-hexadecenoyl-CoA → Triacylglycerol (14:0/20:5(5Z,8Z,11Z,14Z,17Z)/16:1(9Z)) + CoA | cytoplasm | - | ((G_311361 or G_301003) or G_309221) or G_310980 | -
Phospholipid: diacylglycerol acyltransferase (16:1(9Z)/14:0/16:1(9Z)) | 1,2-Diacyl-sn-glycerol(16:1(9Z)/14:0) + Phosphatidylcholine(22:6(4Z,7Z,10Z,13Z,16Z,19Z)/16:1(9Z)) → 1-22:6(4Z,7Z,10Z,13Z,16Z,19Z)-2-lysophosphatidylcholine + Triacylglycerol (16:1(9Z)/14:0/16:1(9Z)) | cytoplasm | - | G_303064 | -
Phospholipid: diacylglycerol acyltransferase (14:0/20:5(5Z,8Z,11Z,14Z,17Z)/22:6(4Z,7Z,10Z,13Z,16Z,19Z)) | 1,2-Diacyl-sn-glycerol(14:0/20:5(5Z,8Z,11Z,14Z,17Z)) + Phosphatidylcholine(18:1(9Z)/22:6(4Z,7Z,10Z,13Z,16Z,19Z)) → Triacylglycerol (14:0/20:5(5Z,8Z,11Z,14Z,17Z)/22:6(4Z,7Z,10Z,13Z,16Z,19Z)) + 1-18:1(9Z)-2-lysophosphatidylcholine | cytoplasm | - | G_303064 | -
Phospholipid: diacylglycerol acyltransferase (14:0/16:1(9Z)/16:1(9Z)) | 1,2-Diacyl-sn-glycerol(14:0/16:1(9Z)) + Phosphatidylethanolamine(18:2(9Z,12Z)/16:1(9Z)) → 1-18:2(9Z,12Z)-2-lysophosphatidylethanolamine + Triacylglycerol (14:0/16:1(9Z)/16:1(9Z)) | cytoplasm | - | G_303064 | -
Phospholipid: diacylglycerol acyltransferase (16:0/14:0/16:0) | Phosphatidylcholine(18:2(9Z,12Z)/16:0) + 1,2-Diacyl-sn-glycerol(16:0/14:0) → Triacylglycerol (16:0/14:0/16:0) + 1-18:2(9Z,12Z)-2-lysophosphatidylcholine | cytoplasm | - | G_303064 | -
Phospholipid: diacylglycerol acyltransferase (18:2(9Z,12Z)/16:0/16:1(9Z)) | Phosphatidylethanolamine(16:0/16:1(9Z)) + 1,2-Diacyl-sn-glycerol(18:2(9Z,12Z)/16:0) → Triacylglycerol (18:2(9Z,12Z)/16:0/16:1(9Z)) + 1-16:0-2-lysophosphatidylethanolamine | cytoplasm | - | G_303064 | -
Phospholipid: diacylglycerol acyltransferase (16:1(9Z)/16:1(9Z)/18:2(9Z,12Z)) | Phosphatidylcholine(20:5(5Z,8Z,11Z,14Z,17Z)/18:2(9Z,12Z)) + 1,2-Diacyl-sn-glycerol(16:1(9Z)/16:1(9Z)) → 1-20:5(5Z,8Z,11Z,14Z,17Z)-2-lysophosphatidylcholine + Triacylglycerol (16:1(9Z)/16:1(9Z)/18:2(9Z,12Z)) | cytoplasm | - | G_303064 | -
Phospholipid: diacylglycerol acyltransferase (14:0/14:0/16:1(9Z)) | Phosphatidylcholine(18:0/16:1(9Z)) + 1,2-Diacyl-sn-glycerol(14:0/14:0) → Triacylglycerol (14:0/14:0/16:1(9Z)) + 1-18:0-2-lysophosphatidylcholine | cytoplasm | - | G_303064 | -
Phospholipid: diacylglycerol acyltransferase (14:0/20:4(5Z,8Z,11Z,14Z)/16:1(9Z)) | Phosphatidylcholine(16:0/16:1(9Z)) + 1,2-Diacyl-sn-glycerol(14:0/20:4(5Z,8Z,11Z,14Z)) → Triacylglycerol (14:0/20:4(5Z,8Z,11Z,14Z)/16:1(9Z)) + 1-16:0-2-lysophosphatidylcholine | cytoplasm | - | G_303064 | -
Phospholipid: diacylglycerol acyltransferase (18:1(9Z)/20:5(5Z,8Z,11Z,14Z,17Z)/20:5(5Z,8Z,11Z,14Z,17Z)) | Phosphatidylcholine(18:2(9Z,12Z)/20:5(5Z,8Z,11Z,14Z,17Z)) + 1,2-Diacyl-sn-glycerol(18:1(9Z)/20:5(5Z,8Z,11Z,14Z,17Z)) → 1-18:2(9Z,12Z)-2-lysophosphatidylcholine + Triacylglycerol (18:1(9Z)/20:5(5Z,8Z,11Z,14Z,17Z)/20:5(5Z,8Z,11Z,14Z,17Z)) | cytoplasm | - | G_303064 | -
Phospholipid: diacylglycerol acyltransferase (22:6(4Z,7Z,10Z,13Z,16Z,19Z)/20:5(5Z,8Z,11Z,14Z,17Z)/20:4(5Z,8Z,11Z,14Z)) | 1,2-Diacyl-sn-glycerol(22:6(4Z,7Z,10Z,13Z,16Z,19Z)/20:5(5Z,8Z,11Z,14Z,17Z)) + Phosphatidylcholine(18:0/20:4(5Z,8Z,11Z,14Z)) → Triacylglycerol (22:6(4Z,7Z,10Z,13Z,16Z,19Z)/20:5(5Z,8Z,11Z,14Z,17Z)/20:4(5Z,8Z,11Z,14Z)) + 1-18:0-2-lysophosphatidylcholine | cytoplasm | - | G_303064 | -
Phospholipid: diacylglycerol acyltransferase (16:0/16:1(9Z)/16:1(9Z)) | 1,2-Diacyl-sn-glycerol(16:0/16:1(9Z)) + Phosphatidylcholine(22:6(4Z,7Z,10Z,13Z,16Z,19Z)/16:1(9Z)) → 1-22:6(4Z,7Z,10Z,13Z,16Z,19Z)-2-lysophosphatidylcholine + Triacylglycerol (16:0/16:1(9Z)/16:1(9Z)) | cytoplasm | - | G_303064 | -
Phospholipid: diacylglycerol acyltransferase (14:0/20:5(5Z,8Z,11Z,14Z,17Z)/22:6(4Z,7Z,10Z,13Z,16Z,19Z)) | Phosphatidylethanolamine(18:1(9Z)/22:6(4Z,7Z,10Z,13Z,16Z,19Z)) + 1,2-Diacyl-sn-glycerol(14:0/20:5(5Z,8Z,11Z,14Z,17Z)) → 1-18:1(9Z)-2-lysophosphatidylethanolamine + Triacylglycerol (14:0/20:5(5Z,8Z,11Z,14Z,17Z)/22:6(4Z,7Z,10Z,13Z,16Z,19Z)) | cytoplasm | - | G_303064 | -
Phospholipid: diacylglycerol acyltransferase (14:0/16:1(9Z)/16:0) | 1,2-Diacyl-sn-glycerol(14:0/16:1(9Z)) + Phosphatidylcholine(14:0/16:0) → 1-14:0-2-lysophosphatidylcholine + Triacylglycerol (14:0/16:1(9Z)/16:0) | cytoplasm | - | G_303064 | -
Phospholipid: diacylglycerol acyltransferase (16:1(9Z)/16:1(9Z)/18:3(6Z,9Z,12Z)) | Phosphatidylcholine(20:5(5Z,8Z,11Z,14Z,17Z)/18:3(6Z,9Z,12Z)) + 1,2-Diacyl-sn-glycerol(16:1(9Z)/16:1(9Z)) → 1-20:5(5Z,8Z,11Z,14Z,17Z)-2-lysophosphatidylcholine + Triacylglycerol (16:1(9Z)/16:1(9Z)/18:3(6Z,9Z,12Z)) | cytoplasm | - | G_303064 | -
Phospholipid: diacylglycerol acyltransferase (20:5(5Z,8Z,11Z,14Z,17Z)/20:5(5Z,8Z,11Z,14Z,17Z)/18:2(9Z,12Z)) | Phosphatidylcholine(18:0/18:2(9Z,12Z)) + 1,2-Diacyl-sn-glycerol(20:5(5Z,8Z,11Z,14Z,17Z)/20:5(5Z,8Z,11Z,14Z,17Z)) → Triacylglycerol (20:5(5Z,8Z,11Z,14Z,17Z)/20:5(5Z,8Z,11Z,14Z,17Z)/18:2(9Z,12Z)) + 1-18:0-2-lysophosphatidylcholine | cytoplasm | - | G_303064 | -
Phospholipid: diacylglycerol acyltransferase (18:2(9Z,12Z)/20:5(5Z,8Z,11Z,14Z,17Z)/18:2(9Z,12Z)) | Phosphatidylcholine(20:5(5Z,8Z,11Z,14Z,17Z)/18:2(9Z,12Z)) + 1,2-Diacyl-sn-glycerol(18:2(9Z,12Z)/20:5(5Z,8Z,11Z,14Z,17Z)) → 1-20:5(5Z,8Z,11Z,14Z,17Z)-2-lysophosphatidylcholine + Triacylglycerol (18:2(9Z,12Z)/20:5(5Z,8Z,11Z,14Z,17Z)/18:2(9Z,12Z)) | cytoplasm | - | G_303064 | -
Phospholipid: diacylglycerol acyltransferase (20:5(5Z,8Z,11Z,14Z,17Z)/20:5(5Z,8Z,11Z,14Z,17Z)/20:5(5Z,8Z,11Z,14Z,17Z)) | 1,2-Diacyl-sn-glycerol(20:5(5Z,8Z,11Z,14Z,17Z)/20:5(5Z,8Z,11Z,14Z,17Z)) + Phosphatidylcholine(16:1(9Z)/20:5(5Z,8Z,11Z,14Z,17Z)) → Triacylglycerol (20:5(5Z,8Z,11Z,14Z,17Z)/20:5(5Z,8Z,11Z,14Z,17Z)/20:5(5Z,8Z,11Z,14Z,17Z)) + 1-16:1(9Z)-2-lysophosphatidylcholine | cytoplasm | - | G_303064 | -
Phospholipid: diacylglycerol acyltransferase (16:0/20:5(5Z,8Z,11Z,14Z,17Z)/16:0) | 1,2-Diacyl-sn-glycerol(16:0/20:5(5Z,8Z,11Z,14Z,17Z)) + Phosphatidylcholine(22:6(4Z,7Z,10Z,13Z,16Z,19Z)/16:0) → 1-22:6(4Z,7Z,10Z,13Z,16Z,19Z)-2-lysophosphatidylcholine + Triacylglycerol (16:0/20:5(5Z,8Z,11Z,14Z,17Z)/16:0) | cytoplasm | - | G_303064 | -
Phospholipid: diacylglycerol acyltransferase (16:1(9Z)/20:4(5Z,8Z,11Z,14Z)/16:0) | 1,2-Diacyl-sn-glycerol(16:1(9Z)/20:4(5Z,8Z,11Z,14Z)) + Phosphatidylcholine(18:2(9Z,12Z)/16:0) → 1-18:2(9Z,12Z)-2-lysophosphatidylcholine + Triacylglycerol (16:1(9Z)/20:4(5Z,8Z,11Z,14Z)/16:0) | cytoplasm | - | G_303064 | -
Phospholipid: diacylglycerol acyltransferase (16:0/20:5(5Z,8Z,11Z,14Z,17Z)/20:4(5Z,8Z,11Z,14Z)) | 1,2-Diacyl-sn-glycerol(16:0/20:5(5Z,8Z,11Z,14Z,17Z)) + Phosphatidylethanolamine(16:1(9Z)/20:4(5Z,8Z,11Z,14Z)) → Triacylglycerol (16:0/20:5(5Z,8Z,11Z,14Z,17Z)/20:4(5Z,8Z,11Z,14Z)) + 1-16:1(9Z)-2-lysophosphatidylethanolamine | cytoplasm | - | G_303064 | -
Phospholipid: diacylglycerol acyltransferase (16:0/16:1(9Z)/16:0) | 1,2-Diacyl-sn-glycerol(16:0/16:1(9Z)) + Phosphatidylcholine(16:0/16:0) → Triacylglycerol (16:0/16:1(9Z)/16:0) + 1-16:0-2-lysophosphatidylcholine | cytoplasm | - | G_303064 | -
Phospholipid: diacylglycerol acyltransferase (16:1(9Z)/20:5(5Z,8Z,11Z,14Z,17Z)/16:0) | 1,2-Diacyl-sn-glycerol(16:1(9Z)/20:5(5Z,8Z,11Z,14Z,17Z)) + Phosphatidylethanolamine(16:1(9Z)/16:0) → 1-16:1(9Z)-2-lysophosphatidylethanolamine + Triacylglycerol (16:1(9Z)/20:5(5Z,8Z,11Z,14Z,17Z)/16:0) | cytoplasm | - | G_303064 | -
Phospholipid: diacylglycerol acyltransferase (14:0/20:5(5Z,8Z,11Z,14Z,17Z)/20:4(5Z,8Z,11Z,14Z)) | 1,2-Diacyl-sn-glycerol(14:0/20:5(5Z,8Z,11Z,14Z,17Z)) + Phosphatidylcholine(16:1(9Z)/20:4(5Z,8Z,11Z,14Z)) → Triacylglycerol (14:0/20:5(5Z,8Z,11Z,14Z,17Z)/20:4(5Z,8Z,11Z,14Z)) + 1-16:1(9Z)-2-lysophosphatidylcholine | cytoplasm | - | G_303064 | -
Phospholipid: diacylglycerol acyltransferase (14:0/20:5(5Z,8Z,11Z,14Z,17Z)/18:2(9Z,12Z)) | 1,2-Diacyl-sn-glycerol(14:0/20:5(5Z,8Z,11Z,14Z,17Z)) + Phosphatidylethanolamine(16:1(9Z)/18:2(9Z,12Z)) → 1-16:1(9Z)-2-lysophosphatidylethanolamine + Triacylglycerol (14:0/20:5(5Z,8Z,11Z,14Z,17Z)/18:2(9Z,12Z)) | cytoplasm | - | G_303064 | -
Phospholipid: diacylglycerol acyltransferase (14:0/20:5(5Z,8Z,11Z,14Z,17Z)/16:0) | 1,2-Diacyl-sn-glycerol(14:0/20:5(5Z,8Z,11Z,14Z,17Z)) + Phosphatidylcholine(16:1(9Z)/16:0) → Triacylglycerol (14:0/20:5(5Z,8Z,11Z,14Z,17Z)/16:0) + 1-16:1(9Z)-2-lysophosphatidylcholine | cytoplasm | - | G_303064 | -
Phospholipid: diacylglycerol acyltransferase (20:5(5Z,8Z,11Z,14Z,17Z)/20:5(5Z,8Z,11Z,14Z,17Z)/16:0) | 1,2-Diacyl-sn-glycerol(20:5(5Z,8Z,11Z,14Z,17Z)/20:5(5Z,8Z,11Z,14Z,17Z)) + Phosphatidylcholine(16:1(9Z)/16:0) → Triacylglycerol (20:5(5Z,8Z,11Z,14Z,17Z)/20:5(5Z,8Z,11Z,14Z,17Z)/16:0) + 1-16:1(9Z)-2-lysophosphatidylcholine | cytoplasm | - | G_303064 | -
Phospholipid: diacylglycerol acyltransferase (16:1(9Z)/14:0/16:0) | 1,2-Diacyl-sn-glycerol(16:1(9Z)/14:0) + Phosphatidylethanolamine(18:1(9Z)/16:0) → 1-18:1(9Z)-2-lysophosphatidylethanolamine + Triacylglycerol (16:1(9Z)/14:0/16:0) | cytoplasm | - | G_303064 | -
Phospholipid: diacylglycerol acyltransferase (16:0/20:5(5Z,8Z,11Z,14Z,17Z)/20:4(5Z,8Z,11Z,14Z)) | 1,2-Diacyl-sn-glycerol(16:0/20:5(5Z,8Z,11Z,14Z,17Z)) + Phosphatidylethanolamine(16:0/20:4(5Z,8Z,11Z,14Z)) → Triacylglycerol (16:0/20:5(5Z,8Z,11Z,14Z,17Z)/20:4(5Z,8Z,11Z,14Z)) + 1-16:0-2-lysophosphatidylethanolamine | cytoplasm | - | G_303064 | -
Phospholipid: diacylglycerol acyltransferase (20:5(5Z,8Z,11Z,14Z,17Z)/20:5(5Z,8Z,11Z,14Z,17Z)/20:5(5Z,8Z,11Z,14Z,17Z)) | 1,2-Diacyl-sn-glycerol(20:5(5Z,8Z,11Z,14Z,17Z)/20:5(5Z,8Z,11Z,14Z,17Z)) + Phosphatidylcholine(18:0/20:5(5Z,8Z,11Z,14Z,17Z)) → Triacylglycerol (20:5(5Z,8Z,11Z,14Z,17Z)/20:5(5Z,8Z,11Z,14Z,17Z)/20:5(5Z,8Z,11Z,14Z,17Z)) + 1-18:0-2-lysophosphatidylcholine | cytoplasm | - | G_303064 | -
Phospholipid: diacylglycerol acyltransferase (16:1(9Z)/20:5(5Z,8Z,11Z,14Z,17Z)/16:1(9Z)) | 1,2-Diacyl-sn-glycerol(16:1(9Z)/20:5(5Z,8Z,11Z,14Z,17Z)) + Phosphatidylcholine(18:0/16:1(9Z)) → Triacylglycerol (16:1(9Z)/20:5(5Z,8Z,11Z,14Z,17Z)/16:1(9Z)) + 1-18:0-2-lysophosphatidylcholine | cytoplasm | - | G_303064 | -
Phospholipid: diacylglycerol acyltransferase (18:2(9Z,12Z)/20:5(5Z,8Z,11Z,14Z,17Z)/18:2(9Z,12Z)) | Phosphatidylcholine(18:1(9Z)/18:2(9Z,12Z)) + 1,2-Diacyl-sn-glycerol(18:2(9Z,12Z)/20:5(5Z,8Z,11Z,14Z,17Z)) → Triacylglycerol (18:2(9Z,12Z)/20:5(5Z,8Z,11Z,14Z,17Z)/18:2(9Z,12Z)) + 1-18:1(9Z)-2-lysophosphatidylcholine | cytoplasm | - | G_303064 | -
Phospholipid: diacylglycerol acyltransferase (14:0/20:5(5Z,8Z,11Z,14Z,17Z)/22:6(4Z,7Z,10Z,13Z,16Z,19Z)) | Phosphatidylethanolamine(20:5(5Z,8Z,11Z,14Z,17Z)/22:6(4Z,7Z,10Z,13Z,16Z,19Z)) + 1,2-Diacyl-sn-glycerol(14:0/20:5(5Z,8Z,11Z,14Z,17Z)) → 1-20:5(5Z,8Z,11Z,14Z,17Z)-2-lysophosphatidylethanolamine + Triacylglycerol (14:0/20:5(5Z,8Z,11Z,14Z,17Z)/22:6(4Z,7Z,10Z,13Z,16Z,19Z)) | cytoplasm | - | G_303064 | -
Phospholipid: diacylglycerol acyltransferase (16:1(9Z)/20:5(5Z,8Z,11Z,14Z,17Z)/20:5(5Z,8Z,11Z,14Z,17Z)) | 1,2-Diacyl-sn-glycerol(16:1(9Z)/20:5(5Z,8Z,11Z,14Z,17Z)) + Phosphatidylethanolamine(22:6(4Z,7Z,10Z,13Z,16Z,19Z)/20:5(5Z,8Z,11Z,14Z,17Z)) → 1-22:6(4Z,7Z,10Z,13Z,16Z,19Z)-2-lysophosphatidylethanolamine + Triacylglycerol (16:1(9Z)/20:5(5Z,8Z,11Z,14Z,17Z)/20:5(5Z,8Z,11Z,14Z,17Z)) | cytoplasm | - | G_303064 | -
Phospholipid: diacylglycerol acyltransferase (16:1(9Z)/16:1(9Z)/18:3(6Z,9Z,12Z)) | Phosphatidylethanolamine(14:0/18:3(6Z,9Z,12Z)) + 1,2-Diacyl-sn-glycerol(16:1(9Z)/16:1(9Z)) → Triacylglycerol (16:1(9Z)/16:1(9Z)/18:3(6Z,9Z,12Z)) + 1-14:0-2-lysophosphatidylethanolamine | cytoplasm | - | G_303064 | -
Phospholipid: diacylglycerol acyltransferase (14:0/16:1(9Z)/16:0) | 1,2-Diacyl-sn-glycerol(14:0/16:1(9Z)) + Phosphatidylethanolamine(22:6(4Z,7Z,10Z,13Z,16Z,19Z)/16:0) → 1-22:6(4Z,7Z,10Z,13Z,16Z,19Z)-2-lysophosphatidylethanolamine + Triacylglycerol (14:0/16:1(9Z)/16:0) | cytoplasm | - | G_303064 | -
Phospholipid: diacylglycerol acyltransferase (16:1(9Z)/20:4(5Z,8Z,11Z,14Z)/20:4(5Z,8Z,11Z,14Z)) | 1,2-Diacyl-sn-glycerol(16:1(9Z)/20:4(5Z,8Z,11Z,14Z)) + Phosphatidylcholine(20:5(5Z,8Z,11Z,14Z,17Z)/20:4(5Z,8Z,11Z,14Z)) → 1-20:5(5Z,8Z,11Z,14Z,17Z)-2-lysophosphatidylcholine + Triacylglycerol (16:1(9Z)/20:4(5Z,8Z,11Z,14Z)/20:4(5Z,8Z,11Z,14Z)) | cytoplasm | - | G_303064 | -
Phospholipid: diacylglycerol acyltransferase (16:0/16:1(9Z)/18:3(6Z,9Z,12Z)) | 1,2-Diacyl-sn-glycerol(16:0/16:1(9Z)) + Phosphatidylethanolamine(16:1(9Z)/18:3(6Z,9Z,12Z)) → 1-16:1(9Z)-2-lysophosphatidylethanolamine + Triacylglycerol (16:0/16:1(9Z)/18:3(6Z,9Z,12Z)) | cytoplasm | - | G_303064 | -
Phospholipid: diacylglycerol acyltransferase (16:0/20:4(5Z,8Z,11Z,14Z)/16:0) | Phosphatidylcholine(18:2(9Z,12Z)/16:0) + 1,2-Diacyl-sn-glycerol(16:0/20:4(5Z,8Z,11Z,14Z)) → 1-18:2(9Z,12Z)-2-lysophosphatidylcholine + Triacylglycerol (16:0/20:4(5Z,8Z,11Z,14Z)/16:0) | cytoplasm | - | G_303064 | -
Phospholipid: diacylglycerol acyltransferase (18:2(9Z,12Z)/16:0/16:1(9Z)) | Phosphatidylethanolamine(16:1(9Z)/16:1(9Z)) + 1,2-Diacyl-sn-glycerol(18:2(9Z,12Z)/16:0) → Triacylglycerol (18:2(9Z,12Z)/16:0/16:1(9Z)) + 1-16:1(9Z)-2-lysophosphatidylethanolamine | cytoplasm | - | G_303064 | -
Acyl-CoA: diacylglycerol acyltransferase (16:0/20:5(5Z,8Z,11Z,14Z,17Z)/16:0) | 1,2-Diacyl-sn-glycerol(16:0/20:5(5Z,8Z,11Z,14Z,17Z)) + Palmitoyl-CoA (C16:0) → Triacylglycerol (16:0/20:5(5Z,8Z,11Z,14Z,17Z)/16:0) + CoA | cytoplasm | - | ((G_311361 or G_301003) or G_309221) or G_310980 | -
Phospholipid: diacylglycerol acyltransferase (16:0/20:5(5Z,8Z,11Z,14Z,17Z)/18:2(9Z,12Z)) | 1,2-Diacyl-sn-glycerol(16:0/20:5(5Z,8Z,11Z,14Z,17Z)) + Phosphatidylcholine(22:6(4Z,7Z,10Z,13Z,16Z,19Z)/18:2(9Z,12Z)) → 1-22:6(4Z,7Z,10Z,13Z,16Z,19Z)-2-lysophosphatidylcholine + Triacylglycerol (16:0/20:5(5Z,8Z,11Z,14Z,17Z)/18:2(9Z,12Z)) | cytoplasm | - | G_303064 | -
Phospholipid: diacylglycerol acyltransferase (16:1(9Z)/16:0/16:0) | 1,2-Diacyl-sn-glycerol(16:1(9Z)/16:0) + Phosphatidylcholine(22:6(4Z,7Z,10Z,13Z,16Z,19Z)/16:0) → Triacylglycerol (16:1(9Z)/16:0/16:0) + 1-22:6(4Z,7Z,10Z,13Z,16Z,19Z)-2-lysophosphatidylcholine | cytoplasm | - | G_303064 | -
Phospholipid: diacylglycerol acyltransferase (16:0/20:5(5Z,8Z,11Z,14Z,17Z)/20:5(5Z,8Z,11Z,14Z,17Z)) | 1,2-Diacyl-sn-glycerol(16:0/20:5(5Z,8Z,11Z,14Z,17Z)) + Phosphatidylethanolamine(16:1(9Z)/20:5(5Z,8Z,11Z,14Z,17Z)) → Triacylglycerol (16:0/20:5(5Z,8Z,11Z,14Z,17Z)/20:5(5Z,8Z,11Z,14Z,17Z)) + 1-16:1(9Z)-2-lysophosphatidylethanolamine | cytoplasm | - | G_303064 | -
Phospholipid: diacylglycerol acyltransferase (16:0/20:5(5Z,8Z,11Z,14Z,17Z)/16:0) | 1,2-Diacyl-sn-glycerol(16:0/20:5(5Z,8Z,11Z,14Z,17Z)) + Phosphatidylethanolamine(22:6(4Z,7Z,10Z,13Z,16Z,19Z)/16:0) → 1-22:6(4Z,7Z,10Z,13Z,16Z,19Z)-2-lysophosphatidylethanolamine + Triacylglycerol (16:0/20:5(5Z,8Z,11Z,14Z,17Z)/16:0) | cytoplasm | - | G_303064 | -
Phospholipid: diacylglycerol acyltransferase (16:1(9Z)/20:5(5Z,8Z,11Z,14Z,17Z)/18:2(9Z,12Z)) | 1,2-Diacyl-sn-glycerol(16:1(9Z)/20:5(5Z,8Z,11Z,14Z,17Z)) + Phosphatidylcholine(16:0/18:2(9Z,12Z)) → Triacylglycerol (16:1(9Z)/20:5(5Z,8Z,11Z,14Z,17Z)/18:2(9Z,12Z)) + 1-16:0-2-lysophosphatidylcholine | cytoplasm | - | G_303064 | -
Phospholipid: diacylglycerol acyltransferase (16:0/20:5(5Z,8Z,11Z,14Z,17Z)/20:5(5Z,8Z,11Z,14Z,17Z)) | 1,2-Diacyl-sn-glycerol(16:0/20:5(5Z,8Z,11Z,14Z,17Z)) + Phosphatidylcholine(18:0/20:5(5Z,8Z,11Z,14Z,17Z)) → Triacylglycerol (16:0/20:5(5Z,8Z,11Z,14Z,17Z)/20:5(5Z,8Z,11Z,14Z,17Z)) + 1-18:0-2-lysophosphatidylcholine | cytoplasm | - | G_303064 | -
Phospholipid: diacylglycerol acyltransferase (18:2(9Z,12Z)/16:0/16:1(9Z)) | Phosphatidylethanolamine(14:0/16:1(9Z)) + 1,2-Diacyl-sn-glycerol(18:2(9Z,12Z)/16:0) → Triacylglycerol (18:2(9Z,12Z)/16:0/16:1(9Z)) + 1-14:0-2-lysophosphatidylethanolamine | cytoplasm | - | G_303064 | -
Phospholipid: diacylglycerol acyltransferase (14:0/20:5(5Z,8Z,11Z,14Z,17Z)/20:5(5Z,8Z,11Z,14Z,17Z)) | 1,2-Diacyl-sn-glycerol(14:0/20:5(5Z,8Z,11Z,14Z,17Z)) + Phosphatidylethanolamine(18:1(9Z)/20:5(5Z,8Z,11Z,14Z,17Z)) → Triacylglycerol (14:0/20:5(5Z,8Z,11Z,14Z,17Z)/20:5(5Z,8Z,11Z,14Z,17Z)) + 1-18:1(9Z)-2-lysophosphatidylethanolamine | cytoplasm | - | G_303064 | -
Phospholipid: diacylglycerol acyltransferase (16:0/16:1(9Z)/18:3(6Z,9Z,12Z)) | Phosphatidylethanolamine(14:0/18:3(6Z,9Z,12Z)) + 1,2-Diacyl-sn-glycerol(16:0/16:1(9Z)) → Triacylglycerol (16:0/16:1(9Z)/18:3(6Z,9Z,12Z)) + 1-14:0-2-lysophosphatidylethanolamine | cytoplasm | - | G_303064 | -
Phospholipid: diacylglycerol acyltransferase (18:1(9Z)/16:0/16:1(9Z)) | Phosphatidylcholine(16:0/16:1(9Z)) + 1,2-Diacyl-sn-glycerol(18:1(9Z)/16:0) → Triacylglycerol (18:1(9Z)/16:0/16:1(9Z)) + 1-16:0-2-lysophosphatidylcholine | cytoplasm | - | G_303064 | -
Phospholipid: diacylglycerol acyltransferase (16:0/16:0/16:0) | Phosphatidylcholine(18:2(9Z,12Z)/16:0) + 1,2-Diacyl-sn-glycerol(16:0/16:0) → 1-18:2(9Z,12Z)-2-lysophosphatidylcholine + Triacylglycerol (16:0/16:0/16:0) | cytoplasm | - | G_303064 | -
Phospholipid: diacylglycerol acyltransferase (20:5(5Z,8Z,11Z,14Z,17Z)/20:5(5Z,8Z,11Z,14Z,17Z)/22:6(4Z,7Z,10Z,13Z,16Z,19Z)) | 1,2-Diacyl-sn-glycerol(20:5(5Z,8Z,11Z,14Z,17Z)/20:5(5Z,8Z,11Z,14Z,17Z)) + Phosphatidylcholine(22:6(4Z,7Z,10Z,13Z,16Z,19Z)/22:6(4Z,7Z,10Z,13Z,16Z,19Z)) → 1-22:6(4Z,7Z,10Z,13Z,16Z,19Z)-2-lysophosphatidylcholine + Triacylglycerol (20:5(5Z,8Z,11Z,14Z,17Z)/20:5(5Z,8Z,11Z,14Z,17Z)/22:6(4Z,7Z,10Z,13Z,16Z,19Z)) | cytoplasm | - | G_303064 | -
Acyl-CoA: diacylglycerol acyltransferase (14:0/20:5(5Z,8Z,11Z,14Z,17Z)/18:3(6Z,9Z,12Z)) | 1,2-Diacyl-sn-glycerol(14:0/20:5(5Z,8Z,11Z,14Z,17Z)) + (6Z,9Z,12Z)-octadecatrienoyl-CoA → Triacylglycerol (14:0/20:5(5Z,8Z,11Z,14Z,17Z)/18:3(6Z,9Z,12Z)) + CoA | cytoplasm | - | ((G_311361 or G_301003) or G_309221) or G_310980 | -
Phospholipid: diacylglycerol acyltransferase (16:1(9Z)/20:5(5Z,8Z,11Z,14Z,17Z)/22:6(4Z,7Z,10Z,13Z,16Z,19Z)) | 1,2-Diacyl-sn-glycerol(16:1(9Z)/20:5(5Z,8Z,11Z,14Z,17Z)) + Phosphatidylcholine(14:0/22:6(4Z,7Z,10Z,13Z,16Z,19Z)) → 1-14:0-2-lysophosphatidylcholine + Triacylglycerol (16:1(9Z)/20:5(5Z,8Z,11Z,14Z,17Z)/22:6(4Z,7Z,10Z,13Z,16Z,19Z)) | cytoplasm | - | G_303064 | -
Acyl-CoA: diacylglycerol acyltransferase (18:2(9Z,12Z)/20:5(5Z,8Z,11Z,14Z,17Z)/18:3(6Z,9Z,12Z)) | (6Z,9Z,12Z)-octadecatrienoyl-CoA + 1,2-Diacyl-sn-glycerol(18:2(9Z,12Z)/20:5(5Z,8Z,11Z,14Z,17Z)) → Triacylglycerol (18:2(9Z,12Z)/20:5(5Z,8Z,11Z,14Z,17Z)/18:3(6Z,9Z,12Z)) + CoA | cytoplasm | - | ((G_311361 or G_301003) or G_309221) or G_310980 | -
Phospholipid: diacylglycerol acyltransferase (18:1(9Z)/16:1(9Z)/16:1(9Z)) | 1,2-Diacyl-sn-glycerol(18:1(9Z)/16:1(9Z)) + Phosphatidylcholine(16:1(9Z)/16:1(9Z)) → Triacylglycerol (18:1(9Z)/16:1(9Z)/16:1(9Z)) + 1-16:1(9Z)-2-lysophosphatidylcholine | cytoplasm | - | G_303064 | -
Phospholipid: diacylglycerol acyltransferase (14:0/20:4(5Z,8Z,11Z,14Z)/16:1(9Z)) | 1,2-Diacyl-sn-glycerol(14:0/20:4(5Z,8Z,11Z,14Z)) + Phosphatidylethanolamine(18:2(9Z,12Z)/16:1(9Z)) → 1-18:2(9Z,12Z)-2-lysophosphatidylethanolamine + Triacylglycerol (14:0/20:4(5Z,8Z,11Z,14Z)/16:1(9Z)) | cytoplasm | - | G_303064 | -
Phospholipid: diacylglycerol acyltransferase (16:1(9Z)/20:5(5Z,8Z,11Z,14Z,17Z)/20:4(5Z,8Z,11Z,14Z)) | 1,2-Diacyl-sn-glycerol(16:1(9Z)/20:5(5Z,8Z,11Z,14Z,17Z)) + Phosphatidylethanolamine(16:0/20:4(5Z,8Z,11Z,14Z)) → 1-16:0-2-lysophosphatidylethanolamine + Triacylglycerol (16:1(9Z)/20:5(5Z,8Z,11Z,14Z,17Z)/20:4(5Z,8Z,11Z,14Z)) | cytoplasm | - | G_303064 | -

Subsystem: Triacylglycerol biosynthesis